Saccharomyces cerevisiae S288c (NBISweden/workshop_omics_integration): Alanine and Aspartate Metabolism
Organism: Saccharomyces cerevisiae S288C
9 reactions and 11 genes.

1. L-alanine transaminase, EC 2.6.1.2
   2-Oxoglutarate + L-Alanine <-> L-Glutamate + Pyruvate  (cytosol)
   Genes: ALT2 [YDR111C]

2. Aspartate transaminase, EC 2.6.1.1
   2-Oxoglutarate + L-Aspartate <-> L-Glutamate + Oxaloacetate  (cytosol)
   Genes: AAT2 [YLR027C]

3. L alanine transaminase  mitochondrial, EC 2.6.1.2
   2-Oxoglutarate + L-Alanine <-> L-Glutamate + Pyruvate  (mitochondria)
   Genes: ALT1 [YLR089C]

4. Aspartate transaminase, EC 2.6.1.1
   2-Oxoglutarate + L-Aspartate <-> L-Glutamate + Oxaloacetate  (mitochondria)
   Genes: AAT1 [YKL106W]

5. Asparagine synthase (glutamine-hydrolysing), EC 6.3.5.4
   L-Aspartate + ATP + L-Glutamine + H2O -> AMP + L-Asparagine + L-Glutamate + H+ + Diphosphate  (cytosol)
   Genes: ASN2 [YGR124W] or YML096W or ASN1 [YPR145W]

6. Aspartate kinase, EC 2.7.2.4
   L-Aspartate + ATP -> 4-Phospho-L-aspartate + ADP  (cytosol)
   Genes: HOM3 [YER052C]

7. Aspartate semialdehyde dehydrogenase  irreversible
   4-Phospho-L-aspartate + H+ + Nicotinamide adenine dinucleotide phosphate - reduced -> L-Aspartate 4-semialdehyde + Nicotinamide adenine dinucleotide phosphate + Phosphate  (cytosol)
   Genes: HOM2 [YDR158W]

8. Aspartate transaminase  peroxisomal, EC 2.6.1.1
   2-Oxoglutarate + L-Aspartate <-> L-Glutamate + Oxaloacetate  (peroxisome/glyoxysome)
   Genes: AAT2 [YLR027C]

9. Homocysteine S-methyltransferase, EC 2.1.1, 2.1.1.10
   S-Adenosyl-L-methionine + L-Homocysteine -> S-Adenosyl-L-homocysteine + H+ + L-Methionine  (cytosol)
   Genes: SAM4 [YPL273W] or MHT1 [YLL062C]